# Biosynthesis of nucleotide sugars - Serratia sp. SCBI
KEGG pathway sers01250
Organism: Serratia sp. SCBI (Prokaryotes > Bacteria > Enterobacteria > Serratia)
Derived from the reference map by orthology, which does not show that the pathway is active here.
Only part of this genome's gene assignments is listed here.
Class: Pathway map

[UDP-MurNAc biosynthesis, Fru-6P => UDP-MurNAc (module M00995, complete in this genome)]
1) D-Fructose 6-phosphate => D-Glucosamine 6-phosphate. L-Glutamine + D-Fructose 6-phosphate <=> L-Glutamate + D-Glucosamine 6-phosphate (R00768, EC 2.6.1.16). Catalysed by glutamine---fructose-6-phosphate transaminase (isomerizing): SERRSCBI_00055.
2) D-Glucosamine 6-phosphate => alpha-D-Glucosamine 1-phosphate. alpha-D-Glucosamine 1-phosphate <=> D-Glucosamine 6-phosphate (R02060, EC 5.4.2.10). Catalysed by phosphoglucosamine mutase: glmM (SERRSCBI_01970).
3) alpha-D-Glucosamine 1-phosphate => N-Acetyl-alpha-D-glucosamine 1-phosphate. Acetyl-CoA + alpha-D-Glucosamine 1-phosphate <=> CoA + N-Acetyl-alpha-D-glucosamine 1-phosphate (R05332, EC 2.3.1.157). Catalysed by bifunctional UDP-N-acetylglucosamine pyrophosphorylase / glucosamine-1-phosphate N-acetyltransferase: glmU (SERRSCBI_00050).
4) N-Acetyl-alpha-D-glucosamine 1-phosphate => UDP-N-acetyl-alpha-D-glucosamine. UTP + N-Acetyl-alpha-D-glucosamine 1-phosphate <=> Diphosphate + UDP-N-acetyl-alpha-D-glucosamine (R00416, EC 2.7.7.23). Catalysed by bifunctional UDP-N-acetylglucosamine pyrophosphorylase / glucosamine-1-phosphate N-acetyltransferase: glmU.
5) UDP-N-acetyl-alpha-D-glucosamine => UDP-N-acetyl-3-(1-carboxyvinyl)-D-glucosamine. Phosphoenolpyruvate + UDP-N-acetyl-alpha-D-glucosamine <=> UDP-N-acetyl-3-(1-carboxyvinyl)-D-glucosamine + Orthophosphate (R00660, EC 2.5.1.7). Catalysed by UDP-N-acetylglucosamine 1-carboxyvinyltransferase: SERRSCBI_20815.
6) UDP-N-acetyl-3-(1-carboxyvinyl)-D-glucosamine => UDP-N-acetylmuramate. UDP-N-acetylmuramate + NAD+ <=> UDP-N-acetyl-3-(1-carboxyvinyl)-D-glucosamine + NADH + H+ (R03191, EC 1.3.1.98). Catalysed by UDP-N-acetylmuramate dehydrogenase: SERRSCBI_01200. Alternatively: UDP-N-acetylmuramate + NADP+ <=> UDP-N-acetyl-3-(1-carboxyvinyl)-D-glucosamine + NADPH + H+ (R03192, EC 1.3.1.98). Catalysed by UDP-N-acetylmuramate dehydrogenase: SERRSCBI_01200.

[ADP-LDmanHep biosynthesis, sedoheptulose-7P => ADP-LDmanHep (module M00064, complete in this genome)]
1) Sedoheptulose 7-phosphate <=> D-glycero-beta-D-manno-Heptose 7-phosphate (R05645, EC 5.3.1.28). Catalysed by D-sedoheptulose 7-phosphate isomerase: gmhA (SERRSCBI_04175).
2) D-glycero-beta-D-manno-Heptose 7-phosphate => D-glycero-beta-D-manno-Heptose 1,7-bisphosphate. ATP + D-glycero-beta-D-manno-Heptose 7-phosphate <=> ADP + D-glycero-beta-D-manno-Heptose 1,7-bisphosphate (R05646, EC 2.7.1.167). Catalysed by D-beta-D-heptose 7-phosphate kinase / D-beta-D-heptose 1-phosphate adenosyltransferase: SERRSCBI_20480.
3) D-glycero-beta-D-manno-Heptose 1,7-bisphosphate => D-glycero-beta-D-manno-Heptose 1-phosphate. D-glycero-beta-D-manno-Heptose 1,7-bisphosphate + H2O <=> D-glycero-beta-D-manno-Heptose 1-phosphate + Orthophosphate (R05647, EC 3.1.3.82). Catalysed by D-glycero-D-manno-heptose 1,7-bisphosphate phosphatase: SERRSCBI_18745.
4) D-glycero-beta-D-manno-Heptose 1-phosphate => ADP-D-glycero-beta-D-manno-heptose. ATP + D-glycero-beta-D-manno-Heptose 1-phosphate <=> Diphosphate + ADP-D-glycero-beta-D-manno-heptose (R05644, EC 2.7.7.70). Catalysed by D-beta-D-heptose 7-phosphate kinase / D-beta-D-heptose 1-phosphate adenosyltransferase: SERRSCBI_20480.
5) ADP-D-glycero-beta-D-manno-heptose <=> ADP-L-glycero-beta-D-manno-heptose (R05176, EC 5.1.3.20). Catalysed by ADP-L-glycero-D-manno-heptose 6-epimerase: rfaD (SERRSCBI_23050).

[CMP-KDO biosynthesis, ribulose-5P => CMP-KDO (module M00063, complete in this genome)]
1) D-Ribulose 5-phosphate => D-Arabinose 5-phosphate. D-Arabinose 5-phosphate <=> D-Ribulose 5-phosphate (R01530, EC 5.3.1.13). Catalysed by arabinose-5-phosphate isomerase: SERRSCBI_20855.
2) D-Arabinose 5-phosphate => 3-Deoxy-D-manno-octulosonate 8-phosphate. 3-Deoxy-D-manno-octulosonate 8-phosphate + Orthophosphate <=> Phosphoenolpyruvate + D-Arabinose 5-phosphate + H2O (R03254, EC 2.5.1.55). Catalysed by 2-dehydro-3-deoxyphosphooctonate aldolase (KDO 8-P synthase): SERRSCBI_09450.
3) 3-Deoxy-D-manno-octulosonate 8-phosphate => 3-Deoxy-D-manno-octulosonate. 3-Deoxy-D-manno-octulosonate 8-phosphate + H2O <=> 3-Deoxy-D-manno-octulosonate + Orthophosphate (R03350, EC 3.1.3.45). Catalysed by 3-deoxy-D-manno-octulosonate 8-phosphate phosphatase (KDO 8-P phosphatase): SERRSCBI_20860.
4) 3-Deoxy-D-manno-octulosonate => CMP-3-deoxy-D-manno-octulosonate. CTP + 3-Deoxy-D-manno-octulosonate <=> Diphosphate + CMP-3-deoxy-D-manno-octulosonate (R03351, EC 2.7.7.38). Catalysed by 3-deoxy-manno-octulosonate cytidylyltransferase (CMP-KDO synthetase): SERRSCBI_08190.

[Und-P-alpha-L-Ara4N biosynthesis, UDP-Glc => UDP-L-Ara4FN => Und-P-alpha-L-Ara4N (module M00761, complete in this genome)]
1) UDP-glucose => UDP-glucuronate. UDP-glucose + H2O + 2 NAD+ <=> UDP-glucuronate + 2 NADH + 2 H+ (R00286, EC 1.1.1.22). Catalysed by UDPglucose 6-dehydrogenase: SERRSCBI_12775.
2) UDP-glucuronate => UDP-L-Ara4O. UDP-glucuronate + NAD+ <=> UDP-L-Ara4O + CO2 + NADH + H+ (R07658, EC 1.1.1.305). Catalysed by UDP-4-amino-4-deoxy-L-arabinose formyltransferase / UDP-glucuronic acid dehydrogenase (UDP-4-keto-hexauronic acid decarboxylating): SERRSCBI_10245.
3) UDP-L-Ara4O => UDP-L-Ara4N. UDP-L-Ara4O + L-Glutamate <=> UDP-L-Ara4N + 2-Oxoglutarate (R07659, EC 2.6.1.87). Catalysed by UDP-4-amino-4-deoxy-L-arabinose-oxoglutarate aminotransferase: SERRSCBI_10235.
4) UDP-L-Ara4N => UDP-L-Ara4FN. 10-Formyltetrahydrofolate + UDP-L-Ara4N <=> Tetrahydrofolate + UDP-L-Ara4FN (R07660, EC 2.1.2.13). Catalysed by UDP-4-amino-4-deoxy-L-arabinose formyltransferase / UDP-glucuronic acid dehydrogenase (UDP-4-keto-hexauronic acid decarboxylating): SERRSCBI_10245.
5) UDP-L-Ara4FN => Undecaprenyl phosphate alpha-L-Ara4FN. UDP-L-Ara4FN + di-trans,poly-cis-Undecaprenyl phosphate <=> Undecaprenyl phosphate alpha-L-Ara4FN + UDP (R07661, EC 2.4.2.53). Catalysed by undecaprenyl-phosphate 4-deoxy-4-formamido-L-arabinose transferase: SERRSCBI_10240.
6) Undecaprenyl phosphate alpha-L-Ara4FN => Undecaprenyl phosphate alpha-L-Ara4N. Reaction R07662.

[dTDP-D-Fuc4NAc biosynthesis, Glc-1P => dTDP-D-Fuc4NAc (module M01025, complete in this genome)]
1) D-Glucose 1-phosphate => dTDP-glucose. dTTP + D-Glucose 1-phosphate <=> Diphosphate + dTDP-glucose (R02328, EC 2.7.7.24). Catalysed by glucose-1-phosphate thymidylyltransferase: SERRSCBI_00730, SERRSCBI_02445.
2) dTDP-glucose => dTDP-4-oxo-6-deoxy-D-glucose. dTDP-glucose <=> dTDP-4-oxo-6-deoxy-D-glucose + H2O (R06513, EC 4.2.1.46). Catalysed by dTDP-glucose 4,6-dehydratase: SERRSCBI_00725, SERRSCBI_02440.
3) dTDP-4-oxo-6-deoxy-D-glucose => dTDP-4-amino-4,6-dideoxy-D-galactose. dTDP-4-amino-4,6-dideoxy-D-galactose + 2-Oxoglutarate <=> dTDP-4-oxo-6-deoxy-D-glucose + L-Glutamate (R04438, EC 2.6.1.59). Catalysed by dTDP-4-amino-4,6-dideoxygalactose transaminase: SERRSCBI_00740, SERRSCBI_02455.
4) dTDP-4-amino-4,6-dideoxy-D-galactose => dTDP-4-acetamido-4,6-dideoxy-alpha-D-galactose. Acetyl-CoA + dTDP-4-amino-4,6-dideoxy-D-galactose <=> CoA + dTDP-4-acetamido-4,6-dideoxy-alpha-D-galactose (R10142, EC 2.3.1.210). Catalysed by dTDP-4-amino-4,6-dideoxy-D-galactose acyltransferase: SERRSCBI_00735.

[UDP-Glc biosynthesis, Glc => UDP-Glc (module M00549, complete in this genome)]
1) alpha-D-Glucose => alpha-D-Glucose 6-phosphate. ATP + alpha-D-Glucose <=> ADP + alpha-D-Glucose 6-phosphate (R01786, EC 2.7.1.2). Catalysed by glucokinase: glk (SERRSCBI_17110).
2) alpha-D-Glucose 6-phosphate => D-Glucose 1-phosphate. D-Glucose 1-phosphate <=> alpha-D-Glucose 6-phosphate (R00959, EC 5.4.2.2). Catalysed by phosphoglucomutase: SERRSCBI_05695.
3) D-Glucose 1-phosphate => UDP-glucose. UTP + D-Glucose 1-phosphate <=> Diphosphate + UDP-glucose (R00289, EC 2.7.7.9). Catalysed by UTP--glucose-1-phosphate uridylyltransferase: SERRSCBI_07405, SERRSCBI_07410, SERRSCBI_07500, SERRSCBI_12780.

[GDP-Man biosynthesis, Fru-6P => GDP-Man (module M01000, complete in this genome)]
1) D-Fructose 6-phosphate <=> D-Mannose 6-phosphate. D-Mannose 6-phosphate <=> D-Fructose 6-phosphate (R00772, EC 5.3.1.8). Catalysed by mannose-6-phosphate isomerase: SERRSCBI_10770.
2) D-Mannose 6-phosphate <=> D-Mannose 1-phosphate (R01818, EC 5.4.2.8). Catalysed by phosphomannomutase: SERRSCBI_07455.
3) D-Mannose 1-phosphate => GDP-mannose. GTP + D-Mannose 1-phosphate <=> Diphosphate + GDP-mannose (R00885, EC 2.7.7.13). Catalysed by mannose-1-phosphate guanylyltransferase: SERRSCBI_07450.

[UDP-Gal biosynthesis, Gal => UDP-Gal (module M00554, complete in this genome)]
1) alpha-D-Galactose => alpha-D-Galactose 1-phosphate. ATP + alpha-D-Galactose <=> ADP + alpha-D-Galactose 1-phosphate (R01092, EC 2.7.1.6). Catalysed by galactokinase: SERRSCBI_05955.
2) alpha-D-Galactose 1-phosphate => UDP-alpha-D-galactose. UDP-glucose + alpha-D-Galactose 1-phosphate <=> D-Glucose 1-phosphate + UDP-alpha-D-galactose (R00955, EC 2.7.7.12). Catalysed by UDPglucose--hexose-1-phosphate uridylyltransferase: SERRSCBI_05960.

[UDP-ManNAcA biosynthesis, UDP-GlcNAc => UDP-ManNAcA (module M01014, complete in this genome)]
1) UDP-N-acetyl-alpha-D-glucosamine <=> UDP-N-acetyl-D-mannosamine (R00420, EC 5.1.3.14). Catalysed by UDP-N-acetylglucosamine 2-epimerase (non-hydrolysing): SERRSCBI_00715.
2) UDP-N-acetyl-D-mannosamine => UDP-N-acetyl-D-mannosaminouronate. UDP-N-acetyl-D-mannosamine + 2 NAD+ + H2O <=> UDP-N-acetyl-D-mannosaminouronate + 2 NADH + 2 H+ (R03317, EC 1.1.1.336). Catalysed by UDP-N-acetyl-D-mannosaminuronic acid dehydrogenase: wecC (SERRSCBI_00720).

[UDP-Galf biosynthesis, UDP-Glc => UDP-Galf (module M01004, complete in this genome)]
1) UDP-glucose <=> UDP-alpha-D-galactose (R00291, EC 5.1.3.2). Catalysed by UDP-glucose 4-epimerase: SERRSCBI_07495.
2) UDP-alpha-D-galactose <=> UDP-alpha-D-galactofuranose (R00505, EC 5.4.99.9). Catalysed by UDP-galactopyranose mutase: SERRSCBI_07520.

[GDP-DDmanHep biosynthesis, sedoheptulose-7P => GDP-DDmanHep (module M01028, partly present)]
1) Sedoheptulose 7-phosphate <=> D-glycero-alpha-D-manno-Heptose 7-phosphate (R09769, EC 5.3.1.28). Catalysed by D-sedoheptulose 7-phosphate isomerase: gmhA.
2) D-glycero-alpha-D-manno-Heptose 7-phosphate => D-glycero-alpha-D-manno-Heptose 1,7-bisphosphate. Reaction R09770.
3) D-glycero-alpha-D-manno-Heptose 1,7-bisphosphate => D-glycero-alpha-D-manno-Heptose 1-phosphate. D-glycero-alpha-D-manno-Heptose 1,7-bisphosphate + H2O <=> D-glycero-alpha-D-manno-Heptose 1-phosphate + Orthophosphate (R09771, EC 3.1.3.83). Catalysed by D-glycero-D-manno-heptose 1,7-bisphosphate phosphatase: SERRSCBI_18745.
4) D-glycero-alpha-D-manno-Heptose 1-phosphate => GDP-D-glycero-alpha-D-manno-heptose. Reaction R09772.

[Further reactions]
  1,6-Anhydro-N-acetyl-beta-muramate => N-Acetylmuramic acid 6-phosphate. ATP + 1,6-Anhydro-N-acetyl-beta-muramate + H2O <=> ADP + N-Acetylmuramic acid 6-phosphate (R12755, EC 2.7.1.170). Catalysed by anhydro-N-acetylmuramic acid kinase: anmK (SERRSCBI_10540).
  N-Acetyl-D-glucosamine => N-Acetyl-D-glucosamine 6-phosphate. ATP + N-Acetyl-D-glucosamine <=> ADP + N-Acetyl-D-glucosamine 6-phosphate (R01201, EC 2.7.1.59). Catalysed by N-acetylglucosamine kinase: SERRSCBI_09495.
  UDP-glucuronate <=> UDP-D-galacturonate (R01385, EC 5.1.3.6). Catalysed by UDP-glucuronate 4-epimerase: SERRSCBI_12770.
  D-Glucose 1-phosphate => ADP-glucose. ATP + D-Glucose 1-phosphate <=> Diphosphate + ADP-glucose (R00948, EC 2.7.7.27). Catalysed by glucose-1-phosphate adenylyltransferase: glgC (SERRSCBI_22280).
  alpha-D-Glucose 6-phosphate <=> D-Fructose 6-phosphate (R13199, EC 5.3.1.9). Catalysed by glucose-6-phosphate isomerase: pgi (SERRSCBI_21470).
  UDP-L-arabinose <=> UDP-L-arabinofuranose (R09009, EC 5.4.99.9). Catalysed by UDP-galactopyranose mutase: SERRSCBI_07520.
  D-Fructose => D-Fructose 6-phosphate. ATP + D-Fructose <=> ADP + D-Fructose 6-phosphate (R00760, EC 2.7.1.4). Catalysed by fructokinase: SERRSCBI_04555, SERRSCBI_20255.

[Modules complete in this genome]
  CMP-KDO biosynthesis, ribulose-5P => CMP-KDO (M00063)
  ADP-LDmanHep biosynthesis, sedoheptulose-7P => ADP-LDmanHep (M00064)
  UDP-Glc biosynthesis, Glc => UDP-Glc (M00549)
  Und-P-alpha-L-Ara4N biosynthesis, UDP-Glc => UDP-L-Ara4FN => Und-P-alpha-L-Ara4N (M00761)
  UDP-Gal biosynthesis, Gal => UDP-Gal (M00554)
  UDP-GlcNAc biosynthesis, prokaryotes, Fru-6P => UDP-GlcNAc (M00909)
  UDP-MurNAc biosynthesis, Fru-6P => UDP-MurNAc (M00995)
  UDP-GlcA/GalA biosynthesis, UDP-Glc => UDP-GlcA => UDP-GalA (M00999)
  UDP-ManNAcA biosynthesis, UDP-GlcNAc => UDP-ManNAcA (M01014)
  UDP-Galf biosynthesis, UDP-Glc => UDP-Galf (M01004)
  dTDP-D-Fuc4NAc biosynthesis, Glc-1P => dTDP-D-Fuc4NAc (M01025)
  GDP-Man biosynthesis, Fru-6P => GDP-Man (M01000)
